AGORA2 Lactobacillus gasseri SV 16A US: Glutamate metabolism
Organism: Lactobacillus gasseri SV 16A US
4 reactions and 5 genes.
Reactions are grouped by the subsystem they have in other AGORA2 strains.

- D-Glutamate <-> L-glutamate in the cytoplasm. glutamate racemase (EC 5.1.1.3), encoded by 575604.3.1105.peg.
- ATP + L-glutamate + H+ <-> ADP + L-Glutamyl 1-phosphate in the cytoplasm. ATP:L-glutamate 1-phosphotransferase, encoded by HMPREF5175_RS04020 or WP_003647013.1.
- ATP + L-glutamate + Ammonium -> ADP + L-glutamine + H+ + phosphate in the cytoplasm. Glutamine Synthetase (EC 6.3.1.2), encoded by 575604.3.883_18.peg.
- L-glutamine + H2O -> L-glutamate + Ammonium in the cytoplasm. glutaminase (EC 1.4.1.13, 1.4.7.1, 3.5.1.2, 3.5.1.38, 4.3.3.6, 6.3.4.2, 6.3.5.2, 6.3.5.4, 6.3.5.5), encoded by 575604.3.53.peg.